One subsystem of Mada106 (Talon-Jost/SynCom), a genome-scale metabolic model of an organism or community that the file does not name: 8 reactions and 9 genes.

- H2O + Homocysteine -> H+ + NH3 + 2-Oxobutyrate + H2S in the cytosol. L-homocysteine hydrogen-sulfide-lyase (deaminating; 2-oxobutanoate-forming) (EC 4.4.1.2), encoded by gnl_DSMZ_unitig_0_quiver_consensus_1153032_1154318 or gnl_DSMZ_unitig_0_quiver_consensus_1877812_1876727 or gnl_DSMZ_unitig_0_quiver_consensus_2509811_2508684.
- H+ + L-Serine + H2S <-> H2O + L-Cysteine in the cytosol. L-serine hydro-lyase (adding hydrogen sulfide, L-cysteine-forming) (EC 4.2.1.22, 4.2.1.21), encoded by gnl_DSMZ_unitig_0_quiver_consensus_2511238_2509865.
- H2O + L-Cysteine -> H+ + Pyruvate + NH3 + H2S in the cytosol. L-Cysteine hydrogen-sulfide-lyase (deaminating; pyruvate-forming) (EC 4.4.1.1, 4.2.1.15), encoded by gnl_DSMZ_unitig_0_quiver_consensus_1153011_1154315 or gnl_DSMZ_unitig_0_quiver_consensus_1877737_1876727 or gnl_DSMZ_unitig_0_quiver_consensus_2509802_2508678 or gnl_DSMZ_unitig_0_quiver_consensus_958988_957942.
- Homocysteine <-> H+ + H2S + 2-Aminobut-2-enoate in the cytosol. L-homocysteine hydrogen-sulfide-lyase (EC 4.4.1.2), encoded by gnl_DSMZ_unitig_0_quiver_consensus_1153032_1154318 or gnl_DSMZ_unitig_0_quiver_consensus_1877812_1876727 or gnl_DSMZ_unitig_0_quiver_consensus_2509811_2508684.
- H2O + 2-Aminobut-2-enoate -> NH3 + 2-Oxobutyrate in the cytosol. 2-Aminobut-2-enoate aminohydrolase (spontaneous) (EC 4.4.1.1, 4.2.1.15), encoded by gnl_DSMZ_unitig_0_quiver_consensus_1153032_1154318 or gnl_DSMZ_unitig_0_quiver_consensus_1877737_1876727 or gnl_DSMZ_unitig_0_quiver_consensus_2509802_2508678 or gnl_DSMZ_unitig_0_quiver_consensus_958931_957933.
- L-Serine + Homocysteine <-> H2O + Cystathionine in the cytosol. L-Serine hydro-lyase (adding homocysteine) (EC 4.2.1.22, 4.2.1.21), encoded by gnl_DSMZ_unitig_0_quiver_consensus_2511238_2509865.
- L-Serine + Selenohomocysteine <-> H2O + Selenocystathionine in the cytosol. L-Serine hydro-lyase (adding homocysteine) (EC 4.2.1.22, 4.2.1.21), encoded by gnl_DSMZ_unitig_0_quiver_consensus_2511238_2509865.
- L-Serine + Homocysteine <-> H2O + (2R)-2-azaniumyl-4-{[(2R)-2-azaniumyl-2-carboxylatoethyl]sulfanyl}butanoate in the cytosol. L-serine hydro-lyase (adding homocysteine; L-cystathionine-forming) (EC 4.2.1.22, 4.2.1.21), encoded by gnl_DSMZ_unitig_0_quiver_consensus_2511238_2509865.

Genes: gnl_DSMZ_unitig_0_quiver_consensus_1153011_1154315, gnl_DSMZ_unitig_0_quiver_consensus_1877737_1876727, gnl_DSMZ_unitig_0_quiver_consensus_2509802_2508678, gnl_DSMZ_unitig_0_quiver_consensus_958988_957942, gnl_DSMZ_unitig_0_quiver_consensus_1153032_1154318, gnl_DSMZ_unitig_0_quiver_consensus_1877812_1876727, gnl_DSMZ_unitig_0_quiver_consensus_2509811_2508684, gnl_DSMZ_unitig_0_quiver_consensus_2511238_2509865, gnl_DSMZ_unitig_0_quiver_consensus_958931_957933

Subsystem: hydrogen sulfide biosynthesis II (mammalian)